BiGGr 562_28692: Reactions with no subsystem (part 3 of 4)
Organism: Escherichia coli (genome 562.28692)
579 reactions and 254 genes.

reaction | equation | compartment | EC | gene rule | PMID
__Ecoli_panGEMs__O16GLCT1: Glucosyltransferase I (LPS O16 antigen biosynthesis) | O-acetyl-rhamanosyl-N-acetylglucosamyl-undecaprenyl diphosphate + UDP-alpha-D-glucose(2-) → Glucosyl-O-acetyl-rhamanosyl-N-acetylglucosamyl-undecaprenyl diphosphate + hydron + UDP(3-) | cytosol | - | GAP | -
__Ecoli_panGEMs__O16GALFT: Galactofuranosyltransferase (LPS O16 antigen biosynthesis) | Glucosyl-O-acetyl-rhamanosyl-N-acetylglucosamyl-undecaprenyl diphosphate + UDP-alpha-D-galactofuranose(2-) → Galactofuranosyl-glucosyl-O-acetyl-rhamanosyl-N-acetylglucosamyl-undecaprenyl diphosphate + hydron + UDP(3-) | cytosol | - | GAP | -
__Ecoli_panGEMs__O16GLCT2: Glucosyltransferase II (LPS O16 antigen biosynthesis) | Galactofuranosyl-glucosyl-O-acetyl-rhamanosyl-N-acetylglucosamyl-undecaprenyl diphosphate + UDP-alpha-D-glucose(2-) → hydron + O16 antigen undecaprenyl diphosphate + UDP(3-) | cytosol | - | - | -
__Ecoli_panGEMs__PUACGAMS: Poly-?-1,6-N-acetyl-D-glucosamine synthase | Poly-?-1,6-N-acetyl-D-glucosamine + UDP(3-) ⇌ UDP-N-acetyl-alpha-D-glucosamine(2-) | cytosol | - | AADPMOIP_03077 and AADPMOIP_03076 | -
__Ecoli_panGEMs__APH140: Acylphosphatase (C14:0) | water + Tetradecanoyl-phosphate (n-C14:0) → 2 hydron + hydrogenphosphate + tetradecanoate | cytosol | - | AADPMOIP_03339 | -
__Ecoli_panGEMs__2AGPEAT140: 2-acyl-glycerophospho-ethanolamine acyltransferase (n-C14:0) | PE(0:0/14:0) + ATP(4-) + tetradecanoate → adenosine 5'-monophosphate(2-) + Phosphatidylethanolamine (ditetradecanoyl, n-C14:0) + diphosphate(3-) | cytosol | - | AADPMOIP_00757 | -
__Ecoli_panGEMs__2AGPGAT140: 2-acyl-glycerophospho-glycerol acyltransferase (n-C14:0) | 2-Acyl-sn-glycero-3-phosphoglycerol (n-C14:0) + ATP(4-) + tetradecanoate → adenosine 5'-monophosphate(2-) + Phosphatidylglycerol (ditetradecanoyl, n-C14:0) + diphosphate(3-) | cytosol | - | AADPMOIP_00757 | -
__Ecoli_panGEMs__LPLIPAL2ATG140: Lysophospholipase L2 (acyltransferase, 2-acyl-glycerophosphoglycerol, n-C14:0) | 2-Acyl-sn-glycero-3-phosphoglycerol (n-C14:0) + Phosphatidylglycerol (ditetradecanoyl, n-C14:0) → Acyl phosphatidylglycerol (n-C14:0) + sn-glycero-3-phosphoglycerol(1-) | cytosol | - | AADPMOIP_05064 | -
__Ecoli_panGEMs__LPLIPAL2ATE140: Lysophospholipase L2 (acyltransferase, 2-acyl-glycerophosphoethanolamine, n-C14:0) | PE(0:0/14:0) + Phosphatidylglycerol (ditetradecanoyl, n-C14:0) → Acyl phosphatidylglycerol (n-C14:0) + glycerophosphatidylethanolamine | cytosol | - | AADPMOIP_05064 | -
__Ecoli_panGEMs__SCYSDS: SUF Cysteine desulfuration | L-cysteine zwitterion + SufSE sulfur acceptor complex → L-alanine + SufSE with bound sulfur | cytosol | - | AADPMOIP_02160 and AADPMOIP_02161 | -
__Ecoli_panGEMs__FECRMR1: Ferrichrome reductase | FADH2(2-) + 2 Ferrichrome → Flavin adenine dinucleotide oxidized + 2 iron(2+) + 2 Ferrichrome minus Fe(III) + 2 hydron | cytosol | - | - | -
__Ecoli_panGEMs__ARBTNR1: Aerobactin reductase | 2 Aerobactin + FADH2(2-) → 2 aerobactinate(3-) + Flavin adenine dinucleotide oxidized + 2 iron(2+) + 2 hydron | cytosol | - | - | -
__Ecoli_panGEMs__FEOXAMR1: Ferroxamine reductase | FADH2(2-) + 2 Generic ferrioxamine-Fe-III → Flavin adenine dinucleotide oxidized + 2 iron(2+) + 2 Ferroxamine minus Fe(3) + 2 hydron | cytosol | - | AADPMOIP_04437 | -
__Ecoli_panGEMs__FE3HOXR1: Fe(III)hydroxamate reductase | FADH2(2-) + 2 Fe(III)hydroxamate → Flavin adenine dinucleotide oxidized + 2 iron(2+) + 2 Fe(III)hydoxamate, unloaded + 2 hydron | cytosol | - | - | -
__Ecoli_panGEMs__CPGNR1: Coprogen(Fe(III)) reductase | 2 Coprogen + FADH2(2-) → 2 Coprogen unloaded (no Fe(III)) + Flavin adenine dinucleotide oxidized + 2 iron(2+) + 2 hydron | cytosol | - | - | -
__Ecoli_panGEMs__ACOAD7f: Acyl-CoA dehydrogenase (hexadecanoyl-CoA) | Flavin adenine dinucleotide oxidized + palmitoyl-CoA(4-) ⇌ FADH2(2-) + (E)-hexadec-2-enoyl-CoA(4-) | cytosol | - | AADPMOIP_04155 | -
__Ecoli_panGEMs__ACOAD8f: Acyl-CoA dehydrogenase (octadecanoyl-CoA) | Flavin adenine dinucleotide oxidized + stearoyl-CoA(4-) ⇌ FADH2(2-) + trans-2-octadecenoyl-CoA(4-) | cytosol | - | AADPMOIP_04155 | -
__Ecoli_panGEMs__ACOAD5f: Acyl-CoA dehydrogenase (dodecanoyl-CoA) | lauroyl-CoA(4-) + Flavin adenine dinucleotide oxidized ⇌ trans-dodec-2-enoyl-CoA(4-) + FADH2(2-) | cytosol | - | AADPMOIP_04155 | -
__Ecoli_panGEMs__ACOAD3f: Acyl-CoA dehydrogenase (octanoyl-CoA) | Flavin adenine dinucleotide oxidized + octanoyl-CoA(4-) ⇌ FADH2(2-) + trans-oct-2-enoyl-CoA(4-) | cytosol | - | AADPMOIP_04155 | -
__Ecoli_panGEMs__ACOAD2f: Acyl-CoA dehydrogenase (hexanoyl-CoA) | Flavin adenine dinucleotide oxidized + hexanoyl-CoA(4-) ⇌ FADH2(2-) + trans-hex-2-enoyl-CoA(4-) | cytosol | - | AADPMOIP_04155 | -
__Ecoli_panGEMs__ACOAD4f: Acyl-CoA dehydrogenase (decanoyl-CoA) | decanoyl-CoA(4-) + Flavin adenine dinucleotide oxidized ⇌ trans-dec-2-enoyl-CoA(4-) + FADH2(2-) | cytosol | - | AADPMOIP_04155 | -
__Ecoli_panGEMs__ACOAD6f: Acyl-CoA dehydrogenase (tetradecanoyl-CoA) | Flavin adenine dinucleotide oxidized + myristoyl-CoA(4-) ⇌ FADH2(2-) + trans-tetradec-2-enoyl-CoA(4-) | cytosol | - | AADPMOIP_04155 | -
__Ecoli_panGEMs__ACOAD1fr: Acyl-CoA dehydrogenase (butanoyl-CoA) | crotonoyl-CoA(4-) + FADH2(2-) → butyryl-CoA(4-) + Flavin adenine dinucleotide oxidized | cytosol | - | AADPMOIP_02145 | -
__Ecoli_panGEMs__ACOAD1fr:2: Acyl-CoA dehydrogenase (butanoyl-CoA) | butyryl-CoA(4-) + Flavin adenine dinucleotide oxidized → crotonoyl-CoA(4-) + FADH2(2-) | cytosol | - | AADPMOIP_04155 | -
__Ecoli_panGEMs__APH180: Acylphosphatase (C18:0) | water + Octadecanoyl-phosphate (n-C18:0) → 2 hydron + octadecanoate + hydrogenphosphate | cytosol | - | AADPMOIP_03339 | -
__Ecoli_panGEMs__2AGPGAT180: 2-acyl-glycerophospho-glycerol acyltransferase (n-C18:0) | 2-Acyl-sn-glycero-3-phosphoglycerol (n-C18:0) + ATP(4-) + octadecanoate → adenosine 5'-monophosphate(2-) + Phosphatidylglycerol (dioctadecanoyl, n-C18:0) + diphosphate(3-) | cytosol | - | AADPMOIP_00757 | -
__Ecoli_panGEMs__PGSA141: Phosphatidylglycerol synthase (n-C14:1) | CDP-1,2-ditetradec-7-enoylglycerol + sn-glycerol 3-phosphate(2-) → cytidine 5'-monophosphate(2-) + hydron + Phosphatidylglycerophosphate (ditetradec-7-enoyl, n-C14:1) | cytosol | - | AADPMOIP_01860 | -
__Ecoli_panGEMs__PGPP141: Phosphatidylglycerol phosphate phosphatase (n-C14:1) | water + Phosphatidylglycerophosphate (ditetradec-7-enoyl, n-C14:1) → Phosphatidylglycerol (ditetradec-7-enoyl, n-C14:1) + hydrogenphosphate | cytosol | - | AADPMOIP_04004 or AADPMOIP_02672 | -
__Ecoli_panGEMs__PSSA141: Phosphatidylserine syntase (n-C14:1) | CDP-1,2-ditetradec-7-enoylglycerol + L-serine → cytidine 5'-monophosphate(2-) + hydron + Phosphatidylserine (ditetradec-7-enoyl, n-C14:1) | cytosol | - | AADPMOIP_01079 | -
__Ecoli_panGEMs__PSSA180: Phosphatidylserine syntase (n-C18:0) | CDP-1,2-dioctadecanoylglycerol + L-serine → cytidine 5'-monophosphate(2-) + hydron + Phosphatidylserine (dioctadecanoyl, n-C18:0) | cytosol | - | AADPMOIP_01079 | -
__Ecoli_panGEMs__CDAPPA180: CDP-Diacylglycerol pyrophostatase (n-C18:0) | CDP-1,2-dioctadecanoylglycerol + water → cytidine 5'-monophosphate(2-) + 2 hydron + 1,2-dioctadecanoyl-sn-glycerol 3-phosphate | cytosol | - | AADPMOIP_04966 | -
__Ecoli_panGEMs__PAPA180: Phosphatidate phosphatase (n-C18:0) | water + 1,2-dioctadecanoyl-sn-glycerol 3-phosphate → 1,2-dioctadecanoyl-sn-glycerol + hydrogenphosphate | cytosol | - | AADPMOIP_02672 | -
__Ecoli_panGEMs__DAGK180: Diacylglycerol kinase (n-C18:0) | 1,2-dioctadecanoyl-sn-glycerol + ATP(4-) → ADP(3-) + hydron + 1,2-dioctadecanoyl-sn-glycerol 3-phosphate | cytosol | - | AADPMOIP_04832 | -
__Ecoli_panGEMs__CDAPPA140: CDP-Diacylglycerol pyrophostatase (n-C14:0) | CDP-1,2-ditetradecanoylglycerol + water → cytidine 5'-monophosphate(2-) + 2 hydron + 1,2-dimyrsitoylphosphatidate(2-) | cytosol | - | AADPMOIP_04966 | -
__Ecoli_panGEMs__PGSA140: Phosphatidylglycerol synthase (n-C14:0) | CDP-1,2-ditetradecanoylglycerol + sn-glycerol 3-phosphate(2-) → cytidine 5'-monophosphate(2-) + hydron + Phosphatidylglycerophosphate (ditetradecanoyl, n-C14:0) | cytosol | - | AADPMOIP_01860 | -
__Ecoli_panGEMs__PGPP140: Phosphatidylglycerol phosphate phosphatase (n-C14:0) | water + Phosphatidylglycerophosphate (ditetradecanoyl, n-C14:0) → Phosphatidylglycerol (ditetradecanoyl, n-C14:0) + hydrogenphosphate | cytosol | - | AADPMOIP_04004 or AADPMOIP_02672 | -
__Ecoli_panGEMs__LPADSS: Lipid A disaccaride synthase | lipid X(2-) + UDP-2,3-bis(3-hydroxytetradecanoyl)glucosamine → hydron + 2,3,2',3'-tetrakis(3-hydroxytetradecanoyl)-alpha-D-glucosaminyl-1,6-beta-D-glucosamine 1-phosphate(2-) + UDP(3-) | cytosol | - | AADPMOIP_04221 | -
__Ecoli_panGEMs__3HAD140: 3-hydroxyacyl-[acyl-carrier-protein] dehydratase (n-C14:0) | (R)-3-Hydroxytetradecanoyl-[acyl-carrier protein] → water + Trans-Tetradec-2-enoyl-[acyl-carrier protein] | cytosol | - | AADPMOIP_03353 or AADPMOIP_04223 | -
__Ecoli_panGEMs__PGSA181: Phosphatidylglycerol synthase (n-C18:1) | CDP-1,2-dioctadec-11-enoylglycerol + sn-glycerol 3-phosphate(2-) → cytidine 5'-monophosphate(2-) + hydron + Phosphatidylglycerophosphate (dioctadec-11-enoyl, n-C18:1) | cytosol | - | AADPMOIP_01860 | -
__Ecoli_panGEMs__PGPP181: Phosphatidylglycerol phosphate phosphatase (n-C18:1) | water + Phosphatidylglycerophosphate (dioctadec-11-enoyl, n-C18:1) → Phosphatidylglycerol (dioctadec-11-enoyl, n-C18:1) + hydrogenphosphate | cytosol | - | AADPMOIP_02672 or AADPMOIP_04004 | -
__Ecoli_panGEMs__LPLIPAL2ATG181: Lysophospholipase L2 (acyltransferase, 2-acyl-glycerophosphoglycerol, n-C18:1) | 2-Acyl-sn-glycero-3-phosphoglycerol (n-C18:1) + Phosphatidylglycerol (dioctadec-11-enoyl, n-C18:1) → Acyl phosphatidylglycerol (n-C18:1) + sn-glycero-3-phosphoglycerol(1-) | cytosol | - | AADPMOIP_05064 | -
__Ecoli_panGEMs__LPLIPAL2ATE181: Lysophospholipase L2 (acyltransferase, 2-acyl-glycerophosphoethanolamine, n-C18:1) | 2-Acyl-sn-glycero-3-phosphoethanolamine (n-C18:1) + Phosphatidylglycerol (dioctadec-11-enoyl, n-C18:1) → Acyl phosphatidylglycerol (n-C18:1) + glycerophosphatidylethanolamine | cytosol | - | AADPMOIP_05064 | -
__Ecoli_panGEMs__CFAS180G: Cyclopropane fatty acid synthase (Phosphatidylglycerol, n-C18:0) | 2 (S)-S-adenosyl-L-methionine + Phosphatidylglycerol (dioctadec-11-enoyl, n-C18:1) → 2 S-adenosyl-L-homocysteine zwitterion + Cyclopropane phosphatidylglycerol (dioctadec-11,12-cyclo-anoyl, n-C18:0 cyclo) + 2 hydron | cytosol | - | AADPMOIP_02182 | -
__Ecoli_panGEMs__PSSA181: Phosphatidylserine syntase (n-C18:1) | CDP-1,2-dioctadec-11-enoylglycerol + L-serine → cytidine 5'-monophosphate(2-) + hydron + Phosphatidylserine (dioctadec-11-enoyl, n-C18:1) | cytosol | - | AADPMOIP_01079 | -
__Ecoli_panGEMs__RNDR2b: Ribonucleoside-diphosphate reductase (GDP) (glutaredoxin) | GDP(3-) + Glutaredoxin (reduced) → dGDP(3-) + Glutaredoxin (oxidized) + water | cytosol | - | (AADPMOIP_03474 and AADPMOIP_00951 and AADPMOIP_00950) or (AADPMOIP_00951 and AADPMOIP_00950 and AADPMOIP_02931) or (AADPMOIP_00951 and AADPMOIP_00950 and AADPMOIP_02190) or (AADPMOIP_00951 and AADPMOIP_00950 and AADPMOIP_05278) | -
__Ecoli_panGEMs__PSSA161: Phosphatidylserine syntase (n-C16:1) | CDP-1,2-dihexadec-9-enoylglycerol + L-serine → cytidine 5'-monophosphate(2-) + hydron + Phosphatidylserine (dihexadec-9-enoyl, n-C16:1) | cytosol | - | AADPMOIP_01079 | -
__Ecoli_panGEMs__PGSA161: Phosphatidylglycerol synthase (n-C16:1) | CDP-1,2-dihexadec-9-enoylglycerol + sn-glycerol 3-phosphate(2-) → cytidine 5'-monophosphate(2-) + hydron + Phosphatidylglycerophosphate (dihexadec-9-enoyl, n-C16:1) | cytosol | - | AADPMOIP_01860 | -
__Ecoli_panGEMs__PGPP161: Phosphatidylglycerol phosphate phosphatase (n-C16:1) | water + Phosphatidylglycerophosphate (dihexadec-9-enoyl, n-C16:1) → Phosphatidylglycerol (dihexadec-9-enoyl, n-C16:1) + hydrogenphosphate | cytosol | - | AADPMOIP_04004 or AADPMOIP_02672 | -
__Ecoli_panGEMs__FDMO4: FMNH2-dependent monooxygenase (butanesulfonate) | butane-1-sulfonate + FMNH2(2-) + dioxygen → butanal + FMN + water + hydron + sulfite | cytosol | - | AADPMOIP_03372 | -
__Ecoli_panGEMs__FE3HOXR2: Fe(III)hydroxamate reductase | 2 Fe(III)hydroxamate + FMNH2(2-) → 2 iron(2+) + 2 Fe(III)hydoxamate, unloaded + FMN + 2 hydron | cytosol | - | - | -
__Ecoli_panGEMs__FDMO6: FMNH2-dependent monooxygenase (sulfoacetate) | FMNH2(2-) + dioxygen + sulfonatoacetate → FMN + glyoxylate + water + hydron + sulfite | cytosol | - | AADPMOIP_03372 | -
__Ecoli_panGEMs__FECRMR2: Ferrichrome reductase | 2 Ferrichrome + FMNH2(2-) → 2 iron(2+) + 2 Ferrichrome minus Fe(III) + FMN + 2 hydron | cytosol | - | - | -
__Ecoli_panGEMs__ARBTNR2: Aerobactin reductase | 2 Aerobactin + FMNH2(2-) → 2 aerobactinate(3-) + 2 iron(2+) + FMN + 2 hydron | cytosol | - | - | -
__Ecoli_panGEMs__FEOXAMR2: Ferroxamine reductase | 2 Generic ferrioxamine-Fe-III + FMNH2(2-) → 2 iron(2+) + 2 Ferroxamine minus Fe(3) + FMN + 2 hydron | cytosol | - | AADPMOIP_04437 | -
__Ecoli_panGEMs__FEENTERR2: Fe-enterobactin reduction (Fe(III)-unloading) | 2 Fe-enterobactin + FMNH2(2-) → 2 enterobactin + 2 iron(2+) + FMN + 2 hydron | cytosol | - | - | -
__Ecoli_panGEMs__FDMO2: FMNH2-dependent monooxygenase (methanesulfonate) | FMNH2(2-) + methanesulfonate + dioxygen → formaldehyde + FMN + water + hydron + sulfite | cytosol | - | AADPMOIP_03372 | -
__Ecoli_panGEMs__CPGNR2: Coprogen(Fe(III)) reductase | 2 Coprogen + FMNH2(2-) → 2 Coprogen unloaded (no Fe(III)) + 2 iron(2+) + FMN + 2 hydron | cytosol | - | - | -
__Ecoli_panGEMs__DHNPA2r: Dihydroneopterin aldolase reversible | Dihydroneopterin ⇌ 2-amino-6-(hydroxymethyl)-7,8-dihydropteridin-4-ol + (Z)-1,2-ethenediol | cytosol | - | AADPMOIP_00383 | -
__Ecoli_panGEMs__CDAPPA120: CDP-Diacylglycerol pyrophostatase (n-C12:0) | CDP-1,2-didodecanoylglycerol + water → cytidine 5'-monophosphate(2-) + 2 hydron + 1,2-didodecanoyl-sn-glycerol 3-phosphate | cytosol | - | AADPMOIP_04966 | -
__Ecoli_panGEMs__PSSA120: Phosphatidylserine syntase (n-C12:0) | CDP-1,2-didodecanoylglycerol + L-serine → cytidine 5'-monophosphate(2-) + hydron + Phosphatidylserine (didodecanoyl, n-C12:0) | cytosol | - | AADPMOIP_01079 | -
__Ecoli_panGEMs__APG3PAT181: Acyl-phosphate:glycerol-3-phosphate acyltransferase (C18:1) | sn-glycerol 3-phosphate(2-) + Octadecanoyl-phosphate (n-C18:1) → 1-octadec-11-enoyl-sn-glycerol 3-phosphate + hydron + hydrogenphosphate | cytosol | - | AADPMOIP_00382 | -
__Ecoli_panGEMs__APH181: Acylphosphatase (C18:1) | water + Octadecanoyl-phosphate (n-C18:1) → 2 hydron + oleate + hydrogenphosphate | cytosol | - | AADPMOIP_03339 | -
__Ecoli_panGEMs__2AGPGAT181: 2-acyl-glycerophospho-glycerol acyltransferase (n-C18:1) | 2-Acyl-sn-glycero-3-phosphoglycerol (n-C18:1) + ATP(4-) + oleate → adenosine 5'-monophosphate(2-) + Phosphatidylglycerol (dioctadec-11-enoyl, n-C18:1) + diphosphate(3-) | cytosol | - | AADPMOIP_00757 | -
__Ecoli_panGEMs__2AGPEAT181: 2-acyl-glycerophospho-ethanolamine acyltransferase (n-C18:1) | 2-Acyl-sn-glycero-3-phosphoethanolamine (n-C18:1) + ATP(4-) + oleate → adenosine 5'-monophosphate(2-) + Phosphatidylethanolamine (dioctadec-11-enoyl, n-C18:1) + diphosphate(3-) | cytosol | - | AADPMOIP_00757 | -
__Ecoli_panGEMs__METSOXR1: L-methionine-S-oxide reductase | L-methionine (S)-S-oxide + Reduced thioredoxin → water + L-methionine + Oxidized thioredoxin | cytosol | - | (AADPMOIP_01082 and AADPMOIP_04574) or (AADPMOIP_05112 and AADPMOIP_04574) or (AADPMOIP_05342 and AADPMOIP_01082) or (AADPMOIP_05342 and AADPMOIP_05112) | -
__Ecoli_panGEMs__METSOXR2: L-methionine-R-sulfoxide reductase | L-methionine (R)-S-oxide + Reduced thioredoxin → water + L-methionine + Oxidized thioredoxin | cytosol | - | (AADPMOIP_01082 and AADPMOIP_02067) or (AADPMOIP_05112 and AADPMOIP_02067) or (AADPMOIP_02012 and AADPMOIP_05112) or (AADPMOIP_02012 and AADPMOIP_01082) | -
__Ecoli_panGEMs__RNDR2: Ribonucleoside-diphosphate reductase (GDP) | GDP(3-) + Reduced thioredoxin → dGDP(3-) + water + Oxidized thioredoxin | cytosol | - | (AADPMOIP_05112 and AADPMOIP_01464 and AADPMOIP_01463) or (AADPMOIP_01082 and AADPMOIP_01464 and AADPMOIP_01463) | -
__Ecoli_panGEMs__THIORDXi: Hydrogen peroxide reductase (thioredoxin) | hydrogen peroxide + Reduced thioredoxin → 2 water + Oxidized thioredoxin | cytosol | - | (AADPMOIP_05112 and AADPMOIP_01190) or AADPMOIP_02129 or (AADPMOIP_01082 and AADPMOIP_01190) | -
__Ecoli_panGEMs__DSBDR: DsbD reductase | Fused thiol:disulfide interchange protein (oxidized) + Reduced thioredoxin → Fused thiol:disulfide interchange protein (reduced) + Oxidized thioredoxin | cytosol | - | (AADPMOIP_01082 and AADPMOIP_04663) or (AADPMOIP_05112 and AADPMOIP_04663) | -
__Ecoli_panGEMs__HEMEOS: Heme O synthase | 2-trans,6-trans-farnesyl diphosphate(3-) + water + ferroheme b(2-) → ferroheme o(2-) + diphosphate(3-) | cytosol | - | AADPMOIP_03991 | -
ICHORS:2: isochorismate synthase | chorismate(2-) → isochorismate(2-) | cytosol | - | AADPMOIP_03797 | -
__Ecoli_panGEMs__DNMPPA: Dihydroneopterin monophosphate dephosphorylase | 7,8-dihydroneopterin 3'-phosphate(2-) + water → Dihydroneopterin + hydrogenphosphate | cytosol | - | - | -
__Ecoli_panGEMs__DHNPTE: Dihydroneopterin epimerase | Dihydroneopterin ⇌ 7,8-dihydromonapterin | cytosol | - | AADPMOIP_00383 | -
__Ecoli_panGEMs__CYANST: Cyanide sulfurtransferase | hydrogen cyanide + Thiosulfate → hydron + sulfite + thiocyanate | cytosol | - | AADPMOIP_00037 or AADPMOIP_00958 or AADPMOIP_01145 | -
__Ecoli_panGEMs__GMAND: GDP-D-mannose dehydratase | GDP-alpha-D-mannose(2-) → Ecoli_panGEMs__gdpofuc_DUP1 + water | cytosol | - | AADPMOIP_01638 | -
__Ecoli_panGEMs__GDMANE: GDP-4-dehydro-6-deoxy-D-mannose epimerase | Ecoli_panGEMs__gdpofuc_DUP1 → GDP-4-dehydro-6-deoxy-alpha-D-mannose(2-) | cytosol | - | AADPMOIP_01639 | -
GLUN_1: glutaminase | L-glutamine + water → L-glutamate(1-) + ammonium | cytosol | - | AADPMOIP_03935 or AADPMOIP_02398 | -
__Ecoli_panGEMs__TDPAGTA: DTDP-4-amino-4,6-dideoxy-D-glucose transaminase | dTDP-4-dehydro-6-deoxy-alpha-D-glucose(2-) + L-glutamate(1-) → 2-oxoglutarate(2-) + DTDP-4-amino-4,6-dideoxy-D-galactose | cytosol | - | AADPMOIP_05102 | -
__Ecoli_panGEMs__ASCBPL: L-ascorbate 6-phosphate lactonase | L-ascorbate-6-phosphate + water → 3-dehydro-L-gulonate 6-phosphate + hydron | cytosol | - | AADPMOIP_04607 | -
PPTHpp: Phosphonate hydrogenase (periplasm) | water + hydrogenphosphite → dihydrogen + hydrogenphosphate | periplasm | - | AADPMOIP_04037 | -
__Ecoli_panGEMs__CYANSTpp: Cyanide sulfurtransferase (periplasmic) | hydrogen cyanide + Thiosulfate → hydron + sulfite + thiocyanate | periplasm | - | AADPMOIP_02640 | -
SPODMpp: superoxide dismutase | 2 hydron + 2 superoxide → hydrogen peroxide + dioxygen | periplasm | 1.15.1.1 | AADPMOIP_02198 | -
__Ecoli_panGEMs__LIPAHT2ex: Core oligosaccharide lipid A:hexadecanoate transferase (n-C16:0) (extracellular membrane) | Core oligosaccharide lipid A + hydron + hexadecanoate → water + Hepta-acylated core oligosaccharide lipid A (E. coli) | extracellular space | - | AADPMOIP_03767 | -
__Ecoli_panGEMs__LIPAHTex: Lipid A:hexadecanoate transferase (n-C16:0) (extracellular membrane) | hydron + hexadecanoate + (Kdo)2-lipid A(6-) (E. coli) → water + Hepta-acylated KDO(2)-lipid (A) | extracellular space | - | AADPMOIP_03767 | -
__Ecoli_panGEMs__ECAP1pp: Enterobacterial common antigen polymerase (periplasm) | 2 alpha-D-FucNAc4-(1->4)-beta-D-ManNAcA-(1->4)-D-GlcNAc-undecaprenyl diphosphate(3-) → (enterobacterial common antigen)x2 undecaprenyl-diphosphate + hydron + ditrans,polycis-undecaprenyl diphosphate(3-) | periplasm | - | AADPMOIP_05108 and AADPMOIP_05099 | -
__Ecoli_panGEMs__ECAP2pp: Enterobacterial common antigen polymerase (periplasm) | (enterobacterial common antigen)x2 undecaprenyl-diphosphate + alpha-D-FucNAc4-(1->4)-beta-D-ManNAcA-(1->4)-D-GlcNAc-undecaprenyl diphosphate(3-) → (enterobacterial common antigen)x3 undecaprenyl-diphosphate + hydron + ditrans,polycis-undecaprenyl diphosphate(3-) | periplasm | - | AADPMOIP_05108 and AADPMOIP_05099 | -
__Ecoli_panGEMs__ECAP3pp: Enterobacterial common antigen polymerase (periplasm) | (enterobacterial common antigen)x3 undecaprenyl-diphosphate + alpha-D-FucNAc4-(1->4)-beta-D-ManNAcA-(1->4)-D-GlcNAc-undecaprenyl diphosphate(3-) → (enterobacterial common antigen)x4 undecaprenyl-diphosphate + hydron + ditrans,polycis-undecaprenyl diphosphate(3-) | periplasm | - | AADPMOIP_05108 and AADPMOIP_05099 | -
__Ecoli_panGEMs__ECA4OALpp: Enterobacterial common antigen (x4) O-antigen ligase (periplasm) | Core oligosaccharide lipid A + (enterobacterial common antigen)x4 undecaprenyl-diphosphate → (enterobacterial common antigen)x4 core oligosaccharide lipid A + hydron + ditrans,polycis-undecaprenyl diphosphate(3-) | periplasm | - | GAP | -
__Ecoli_panGEMs__COLIPAKpp: Lipid A core kinase (periplasm) | Core oligosaccharide lipid A + ditrans,polycis-undecaprenyl diphosphate(3-) → Core oligosaccharide lipid A diphosphate + ditrans,polycis-undecaprenyl phosphate(2-) | periplasm | - | AADPMOIP_01517 | -
__Ecoli_panGEMs__FE3HOXR3: Fe(III)hydroxamate reductase | 2 Fe(III)hydroxamate + 1,5-dihydroriboflavin → 2 iron(2+) + 2 Fe(III)hydoxamate, unloaded + 2 hydron + riboflavin | cytosol | - | - | -
__Ecoli_panGEMs__FEENTERR3: Fe-enterobactin reduction (Fe(III)-unloading) | 2 Fe-enterobactin + 1,5-dihydroriboflavin → 2 enterobactin + 2 iron(2+) + 2 hydron + riboflavin | cytosol | - | - | -
__Ecoli_panGEMs__LA4NTpp: 4-amino-4-deoxy-L-arabinotransferase (LPS lipid A modification, periplasmic face of membrane)) | Core oligosaccharide lipid A + Undecaprenyl phosphate-4-amino-4-deoxy-L-arabinose → 4-Amino-4-deoxy-L-arabinose modified core oligosaccharide lipid A + ditrans,polycis-undecaprenyl phosphate(2-) | periplasm | - | AADPMOIP_01444 | -
__Ecoli_panGEMs__AGM4PA: N-Acetyl-D-glucosamine(anhydrous)N-Acetylmuramyl-tetrapeptide amidase | N-Acetyl-D-glucosamine(anhydrous)N-Acetylmuramyl-tetrapeptide + water → L-alanine-D-glutamate-meso-2,6-diaminoheptanedioate-D-alanine + N-Acetyl-D-glucosamine(anhydrous)N-Acetylmuramic acid | cytosol | - | AADPMOIP_04292 | -
__Ecoli_panGEMs__4PCP: Tetrapeptide L,D-carboxypeptidase | L-alanine-D-glutamate-meso-2,6-diaminoheptanedioate-D-alanine + water → L-alanine-D-glutamate-meso-2,6-diaminoheptanedioate + D-alanine | cytosol | - | AADPMOIP_02761 | -
__Ecoli_panGEMs__LADGMDH: L-alanyl-gamma-D-glutamyl-meso-diaminopimelate hydrolase | L-alanine-D-glutamate-meso-2,6-diaminoheptanedioate + water → meso-2,6-diaminopimelic acid dizwitterion + L-alanyl-D-glutamate(1-) | cytosol | - | AADPMOIP_02622 | -
__Ecoli_panGEMs__UM3PL: UDP-N-acetylmuramate:L-alanyl-gamma-D-glutamyl-meso-diaminopimelate ligase | L-alanine-D-glutamate-meso-2,6-diaminoheptanedioate + ATP(4-) + UDP-N-acetyl-alpha-D-muramate(3-) → ADP(3-) + hydron + hydrogenphosphate + UDP-N-acetyl-alpha-D-muramoyl-L-alanyl-D-gamma-glutamyl-meso-2,6-diaminoheptanedioate(4-) | cytosol | - | AADPMOIP_04562 | -
__Ecoli_panGEMs__DAAD: D-Amino acid dehydrogenase | D-alanine + Flavin adenine dinucleotide oxidized + water → FADH2(2-) + ammonium + pyruvate | cytosol | - | AADPMOIP_02765 | -
__Ecoli_panGEMs__UM4PL: UDP-N-acetylmuramate:L-alanyl-gamma-D-glutamyl-meso-diaminopimelate-D-alanine ligase | L-alanine-D-glutamate-meso-2,6-diaminoheptanedioate-D-alanine + ATP(4-) + UDP-N-acetyl-alpha-D-muramate(3-) → ADP(3-) + hydron + hydrogenphosphate + UDP-N-acetylmuramoyl-L-alanyl-D-gamma-glutamyl-meso-2,6-diaminopimelate-D-alanine | cytosol | - | AADPMOIP_04562 | -
__Ecoli_panGEMs__UM4PCP: UDP-N-acetylmuramoyl-L-alanyl-D-gamma-glutamyl-meso-2,6-diaminopimelate-D-alanine L,D-carboxypeptidase | water + UDP-N-acetylmuramoyl-L-alanyl-D-gamma-glutamyl-meso-2,6-diaminopimelate-D-alanine → D-alanine + UDP-N-acetyl-alpha-D-muramoyl-L-alanyl-D-gamma-glutamyl-meso-2,6-diaminoheptanedioate(4-) | cytosol | - | AADPMOIP_02761 | -
__Ecoli_panGEMs__AGMH: N-Acetyl-D-glucosamine(anhydrous)N-Acetylmuramyl beta -1,4-N-acetylglucosaminidase | N-Acetyl-D-glucosamine(anhydrous)N-Acetylmuramic acid + water → N-acetyl-D-glucosamine + 1,6-anhydro-N-acetyl-beta-muramate | cytosol | - | AADPMOIP_02889 | -
__Ecoli_panGEMs__DAPAL: 2,3-diaminopropionate amonnia lyase | 2,3-diaminopropionate + water → 2 ammonium + pyruvate | cytosol | - | AADPMOIP_00709 | -
__Ecoli_panGEMs__ARBTNR3: Aerobactin reductase | 2 Aerobactin + 1,5-dihydroriboflavin → 2 aerobactinate(3-) + 2 iron(2+) + 2 hydron + riboflavin | cytosol | - | - | -
__Ecoli_panGEMs__FEOXAMR3: Ferroxamine reductase | 2 Generic ferrioxamine-Fe-III + 1,5-dihydroriboflavin → 2 iron(2+) + 2 Ferroxamine minus Fe(3) + 2 hydron + riboflavin | cytosol | - | AADPMOIP_04437 | -
__Ecoli_panGEMs__FECRMR3: Ferrichrome reductase | 2 Ferrichrome + 1,5-dihydroriboflavin → 2 iron(2+) + 2 Ferrichrome minus Fe(III) + 2 hydron + riboflavin | cytosol | - | - | -
__Ecoli_panGEMs__CPGNR3: Coprogen(Fe(III)) reductase | 2 Coprogen + 1,5-dihydroriboflavin → 2 Coprogen unloaded (no Fe(III)) + 2 iron(2+) + 2 hydron + riboflavin | cytosol | - | - | -
__Ecoli_panGEMs__AAMYL: Alpha-amylase | 1,4-alpha-D-glucan → Maltohexaose | cytosol | - | AADPMOIP_01845 | -
__Ecoli_panGEMs__AAMYLpp: Alpha-amylase (periplasm) | 1,4-alpha-D-glucan → Maltohexaose | periplasm | - | AADPMOIP_05322 | -
__Ecoli_panGEMs__AGM4PCP: N-Acetyl-D-glucosamine(anhydrous)N-Acetylmuramyl-tetrapeptide L,D-carboxypeptidase | N-Acetyl-D-glucosamine(anhydrous)N-Acetylmuramyl-tetrapeptide + water → D-alanine + N-Acetyl-D-glucosamine(anhydrous)N-Acetylmuramyl-tripeptide | cytosol | - | AADPMOIP_02761 | -
__Ecoli_panGEMs__AGM3PA: N-Acetyl-D-glucosamine(anhydrous)N-Acetylmuramyl-tripeptide amidase | N-Acetyl-D-glucosamine(anhydrous)N-Acetylmuramyl-tripeptide + water → L-alanine-D-glutamate-meso-2,6-diaminoheptanedioate + N-Acetyl-D-glucosamine(anhydrous)N-Acetylmuramic acid | cytosol | - | AADPMOIP_04292 | -
__Ecoli_panGEMs__AGM3PH: N-Acetyl-D-glucosamine(anhydrous)N-Acetylmuramyl-tripeptide beta -1,4-N-acetylglucosaminidase | N-Acetyl-D-glucosamine(anhydrous)N-Acetylmuramyl-tripeptide + water → N-acetyl-D-glucosamine + 1,6-anhydrous-N-Acetylmuramyl-tripeptide | cytosol | - | AADPMOIP_02889 | -
__Ecoli_panGEMs__AM3PA: Anhydrous-N-Acetylmuramyl-tripeptide amidase | 1,6-anhydrous-N-Acetylmuramyl-tripeptide + water → L-alanine-D-glutamate-meso-2,6-diaminoheptanedioate + 1,6-anhydro-N-acetyl-beta-muramate | cytosol | - | AADPMOIP_04292 | -
__Ecoli_panGEMs__SELNPS: Selenophosphate synthase | ATP(4-) + water + selanide → adenosine 5'-monophosphate(2-) + hydrogenphosphate + Selenophosphate | cytosol | - | AADPMOIP_02073 | -
__Ecoli_panGEMs__R08224: selenophosphate:O-phospho-L-seryl-tRNASec selenium transferase | Ecoli_panGEMs__C16638 + water + Selenophosphate → 2 hydrogenphosphate + Ecoli_panGEMs__sectrna | cytosol | - | AADPMOIP_05302 | -
__Ecoli_panGEMs__UPLA4FNT: Undecaprenyl phosphate-L-Ara4FN transferase | ditrans,polycis-undecaprenyl phosphate(2-) + UDP-4-deoxy-4-formamido-beta-L-arabinopyranose(2-) → Undecaprenyl phosphate-4-amino-4-formyl-L-arabinose + UDP(3-) | cytosol | - | AADPMOIP_01447 | -
__Ecoli_panGEMs__UPLA4FNF: Undecaprenyl phosphate-L-Ara4FN formylase | water + Undecaprenyl phosphate-4-amino-4-formyl-L-arabinose → formate + Undecaprenyl phosphate-4-amino-4-deoxy-L-arabinose | cytosol | - | AADPMOIP_01445 | -
__Ecoli_panGEMs__HEPT2: Heptosyltransferase II (LPS core synthesis) | ADP-L-glycero-beta-D-manno-heptose(2-) + heptosyl-(KDO)2-lipid A(6-) → ADP(3-) + hydron + Heptosyl-heptosyl-kdo2-lipidA | cytosol | - | AADPMOIP_05268 | -
__Ecoli_panGEMs__HEPK1: LPS heptose kinase I (LPS core synthesis) | ATP(4-) + Heptosyl-heptosyl-kdo2-lipidA → ADP(3-) + hydron + Phospho-heptosyl-heptosyl-kdo2-lipidA | cytosol | - | AADPMOIP_05261 | -
__Ecoli_panGEMs__HEPT3: Heptosyltransferase III (LPS core synthesis) | ADP-L-glycero-beta-D-manno-heptose(2-) + Phospho-heptosyl-heptosyl-kdo2-lipidA → ADP(3-) + hydron + Heptosyl-phospho-heptosyl-heptosyl-kdo2-lipidA | cytosol | - | AADPMOIP_05259 | -
__Ecoli_panGEMs__HEPK2: LPS heptose kinase II (LPS core synthesis) | ATP(4-) + Heptosyl-phospho-heptosyl-heptosyl-kdo2-lipidA → ADP(3-) + hydron + Phospho-heptosyl-phospho-heptosyl-heptosyl-kdo2-lipidA | cytosol | - | GAP | -
__Ecoli_panGEMs__MOAT3C: 3-deoxy-D-manno-octulosonic acid transferase III (LPS core biosynthesis) | CMP-3-deoxy-beta-D-manno-octulosonate(2-) + Phospho-heptosyl-phospho-heptosyl-heptosyl-kdo2-lipidA → cytidine 5'-monophosphate(2-) + hydron + Kdo-phospho-heptosyl-phospho-heptosyl-heptosyl-kdo2-lipidA | cytosol | - | GAP | -
__Ecoli_panGEMs__RHAT1: Rhamnosyltransferase I (LPS core biosynthesis) | dTDP-6-deoxy-beta-L-mannose(2-) + Kdo-phospho-heptosyl-phospho-heptosyl-heptosyl-kdo2-lipidA → dTDP(3-) + hydron + Inner core oligosaccharide lipid A (E coli) | cytosol | - | GAP | -
__Ecoli_panGEMs__GLCTR1: Glucosyltransferase I (LPS core synthesis) | Inner core oligosaccharide lipid A (E coli) + UDP-alpha-D-glucose(2-) → Glucosyl-inner core oligosaccharide lipid A + hydron + UDP(3-) | cytosol | - | AADPMOIP_05260 | -
__Ecoli_panGEMs__GALT1: Galactosyltransferase I (LPS core synthesis) | Glucosyl-inner core oligosaccharide lipid A + UDP-alpha-D-glucose(2-) → Galactosyl-glucosyl-inner core oligosaccharide lipid A + hydron + UDP(3-) | cytosol | - | GAP | -
__Ecoli_panGEMs__GLCTR2: Glucosyltransferase II (LPS core synthesis) | Galactosyl-glucosyl-inner core oligosaccharide lipid A + UDP-alpha-D-glucose(2-) → Glucosyl-galactosyl-glucosyl-inner core oligosaccharide lipid A + hydron + UDP(3-) | cytosol | - | GAP | -
__Ecoli_panGEMs__GLCTR3: Glucosyltransferase III (LPS core synthesis) | Glucosyl-galactosyl-glucosyl-inner core oligosaccharide lipid A + UDP-alpha-D-glucose(2-) → Glucosyl-glucosyl-galactosyl-glucosyl-inner core oligosaccharide lipid A + hydron + UDP(3-) | cytosol | - | GAP | -
__Ecoli_panGEMs__HEPT4: Heptosyltransferase IV (LPS core synthesis) | ADP-L-glycero-beta-D-manno-heptose(2-) + Glucosyl-glucosyl-galactosyl-glucosyl-inner core oligosaccharide lipid A → ADP(3-) + Core oligosaccharide lipid A + hydron | cytosol | - | GAP | -
ATPM:2: ATP maintenance requirement | ATP(4-) + water → ADP(3-) + hydron + hydrogenphosphate | cytosol | - | AADPMOIP_03740 or AADPMOIP_04638 | -
__Ecoli_panGEMs__PRAIS: Phosphoribosylaminoimidazole synthase | ATP(4-) + 2-formamido-N(1)-(5-O-phosphonato-beta-D-ribosyl)acetamidine → ADP(3-) + 5-amino-1-(5-phospho-D-ribosyl)imidazole + 2 hydron + hydrogenphosphate | cytosol | - | AADPMOIP_01168 | -
__Ecoli_panGEMs__AIRC2: Phosphoribosylaminoimidazole carboxylase | 5-amino-1-(5-phospho-D-ribosyl)imidazole + ATP(4-) + hydrogencarbonate → 5-carboxylatoamino-1-(5-O-phosphonato-D-ribosyl)imidazole(3-) + ADP(3-) + hydron + hydrogenphosphate | cytosol | - | AADPMOIP_03902 | -
__Ecoli_panGEMs__PLIPA1E140pp: Phospholipase A1 (phosphatidylethanolamine, n-C14:0) (periplasm) | water + Phosphatidylethanolamine (ditetradecanoyl, n-C14:0) → PE(0:0/14:0) + hydron + tetradecanoate | periplasm | - | AADPMOIP_05068 | -
__Ecoli_panGEMs__PLIPA1E161pp: Phospholipase A1 (phosphatidylethanolamine, n-C16:1) (periplasm) | water + Phosphatidylethanolamine (dihexadec-9enoyl, n-C16:1) → 2-Acyl-sn-glycero-3-phosphoethanolamine (n-C16:1) + hydron + palmitoleate | periplasm | - | AADPMOIP_05068 | -
__Ecoli_panGEMs__LPLIPAL2G161: Lysophospholipase L2 (2-acylglycerophosphoglycerol, n-C16:1) | 2-Acyl-sn-glycero-3-phosphoglycerol (n-C16:1) + water → sn-glycero-3-phosphoglycerol(1-) + hydron + palmitoleate | cytosol | - | AADPMOIP_05064 | -
__Ecoli_panGEMs__LPLIPAL2G181: Lysophospholipase L2 (2-acylglycerophosphoglycerol, n-C18:1) | 2-Acyl-sn-glycero-3-phosphoglycerol (n-C18:1) + water → sn-glycero-3-phosphoglycerol(1-) + hydron + oleate | cytosol | - | AADPMOIP_05064 | -
__Ecoli_panGEMs__LPLIPAL2E141: Lysophospholipase L2 (2-acylglycerophosphoethanolamine, n-C14:1) | 2-Acyl-sn-glycero-3-phosphoethanolamine (n-C14:1) + water → glycerophosphatidylethanolamine + hydron + myristoleate | cytosol | - | AADPMOIP_05064 | -
__Ecoli_panGEMs__LPLIPAL2E161: Lysophospholipase L2 (2-acylglycerophosphoethanolamine, n-C16:1) | 2-Acyl-sn-glycero-3-phosphoethanolamine (n-C16:1) + water → glycerophosphatidylethanolamine + hydron + palmitoleate | cytosol | - | AADPMOIP_05064 | -
__Ecoli_panGEMs__LPLIPAL2E181: Lysophospholipase L2 (2-acylglycerophosphoethanolamine, n-C18:1) | 2-Acyl-sn-glycero-3-phosphoethanolamine (n-C18:1) + water → glycerophosphatidylethanolamine + hydron + oleate | cytosol | - | AADPMOIP_05064 | -
__Ecoli_panGEMs__LPLIPAL2G180: Lysophospholipase L2 (2-acylglycerophosphoglycerol, n-C18:0) | 2-Acyl-sn-glycero-3-phosphoglycerol (n-C18:0) + water → sn-glycero-3-phosphoglycerol(1-) + hydron + octadecanoate | cytosol | - | AADPMOIP_05064 | -
__Ecoli_panGEMs__LPLIPAL2G141: Lysophospholipase L2 (2-acylglycerophosphoglycerol, n-C14:1) | 2-Acyl-sn-glycero-3-phosphoglycerol (n-C14:1) + water → sn-glycero-3-phosphoglycerol(1-) + hydron + myristoleate | cytosol | - | AADPMOIP_05064 | -
__Ecoli_panGEMs__PLIPA1E120pp: Phospholipase A1 (phosphatidylethanolamine, n-C12:0) (periplasm) | water + Phosphatidylethanolamine (didodecanoyl, n-C12:0) → 2-Acyl-sn-glycero-3-phosphoethanolamine (n-C12:0) + dodecanoate + hydron | periplasm | - | AADPMOIP_05068 | -
__Ecoli_panGEMs__ALPATE160pp: Apolipoprotein N-acyltransferase (phosphatidylethanolamine, periplasm) | Applipoprotein + 1,2-dihexadecanoyl-sn-glycero-3-phosphoethanolamine zwitterion → 2-hexadecanoyl-sn-glycero-3-phosphoethanolamine zwitterion + Lipoprotein | periplasm | - | AADPMOIP_02163 and AADPMOIP_03733 | -
__Ecoli_panGEMs__PLIPA1E181pp: Phospholipase A1 (phosphatidylethanolamine, n-C18:1) (periplasm) | water + Phosphatidylethanolamine (dioctadec-11-enoyl, n-C18:1) → 2-Acyl-sn-glycero-3-phosphoethanolamine (n-C18:1) + hydron + oleate | periplasm | - | AADPMOIP_05068 | -
__Ecoli_panGEMs__PGPP140pp: Phosphatidylglycerol phosphate phosphatase (periplasm, n-C14:0) | water + Phosphatidylglycerophosphate (ditetradecanoyl, n-C14:0) → Phosphatidylglycerol (ditetradecanoyl, n-C14:0) + hydrogenphosphate | periplasm | - | AADPMOIP_04004 or AADPMOIP_02672 | -
__Ecoli_panGEMs__PLIPA1G140pp: Phospholipase A1 (phosphatidylglycerol, n-C14:0) (periplasm) | water + Phosphatidylglycerol (ditetradecanoyl, n-C14:0) → 2-Acyl-sn-glycero-3-phosphoglycerol (n-C14:0) + hydron + tetradecanoate | periplasm | - | AADPMOIP_05068 | -
__Ecoli_panGEMs__PLIPA2G140pp: Phospholipase A2 (phosphatidylglycerol, n-C14:0) (periplasm) | water + Phosphatidylglycerol (ditetradecanoyl, n-C14:0) → 1-tetradecanoyl-sn-glycero-3-phospho-(1'-sn-glycerol)(1-) + hydron + tetradecanoate | periplasm | - | AADPMOIP_05068 | -
__Ecoli_panGEMs__CLPNS140pp: Cardiolipin synthase (periplasmic, n-C14:0) | 2 Phosphatidylglycerol (ditetradecanoyl, n-C14:0) ⇌ Cardiolipin (tetratetradecanoyl, n-C14:0) + glycerol | periplasm | - | AADPMOIP_02702 or AADPMOIP_03535 | -
__Ecoli_panGEMs__CLPNH140pp: Cardiolipin hydrolase (periplasm, n-C14:0) | Cardiolipin (tetratetradecanoyl, n-C14:0) + water → hydron + 1,2-dimyrsitoylphosphatidate(2-) + Phosphatidylglycerol (ditetradecanoyl, n-C14:0) | periplasm | - | - | -
__Ecoli_panGEMs__PLIPA2A140pp: Phospholipase A2 (phosphatidate, n-C14:0) (periplasm) | water + 1,2-dimyrsitoylphosphatidate(2-) → 1-tetradecanoyl-sn-glycerol 3-phosphate + hydron + tetradecanoate | periplasm | - | AADPMOIP_05068 | -
__Ecoli_panGEMs__LPLIPAL1A140pp: Lysophospholipase L1 (2-acylglycerophosphotidate, n-C14:0) (periplasm) | 1-tetradecanoyl-sn-glycerol 3-phosphate + water → sn-glycerol 3-phosphate(2-) + hydron + tetradecanoate | periplasm | - | AADPMOIP_03926 | -
__Ecoli_panGEMs__PLIPA1A140pp: Phospholipase A1 (phosphatidate, n-C14:0) (periplasm) | water + 1,2-dimyrsitoylphosphatidate(2-) → 2-tetradecanoyl-sn-glycerol 3-phosphate + tetradecanoate | periplasm | - | AADPMOIP_05068 | -
__Ecoli_panGEMs__CLPNS180pp: Cardiolipin synthase (periplasmic, n-C18:0) | 2 Phosphatidylglycerol (dioctadecanoyl, n-C18:0) ⇌ Cardiolipin (tetraoctadecanoyl, n-C18:0) + glycerol | periplasm | - | AADPMOIP_02702 or AADPMOIP_03535 | -
__Ecoli_panGEMs__CLPNH180pp: Cardiolipin hydrolase (periplasm, n-C18:0) | Cardiolipin (tetraoctadecanoyl, n-C18:0) + water → hydron + 1,2-dioctadecanoyl-sn-glycerol 3-phosphate + Phosphatidylglycerol (dioctadecanoyl, n-C18:0) | periplasm | - | - | -
__Ecoli_panGEMs__PAPA180pp: Phosphatidate phosphatase (periplasmic, n-C18:0) | water + 1,2-dioctadecanoyl-sn-glycerol 3-phosphate → 1,2-dioctadecanoyl-sn-glycerol + hydrogenphosphate | periplasm | - | AADPMOIP_02672 | -
__Ecoli_panGEMs__PLIPA2A180pp: Phospholipase A2 (phosphatidate, n-C18:0) (periplasm) | water + 1,2-dioctadecanoyl-sn-glycerol 3-phosphate → 1-stearoyl-sn-glycero-3-phosphate(2-) + hydron + octadecanoate | periplasm | - | AADPMOIP_05068 | -
__Ecoli_panGEMs__PLIPA1A180pp: Phospholipase A1 (phosphatidate, n-C18:0) (periplasm) | water + 1,2-dioctadecanoyl-sn-glycerol 3-phosphate → 2-octadecanoyl-sn-glycerol 3-phosphate + octadecanoate | periplasm | - | AADPMOIP_05068 | -
__Ecoli_panGEMs__PLIPA1G180pp: Phospholipase A1 (phosphatidylglycerol, n-C18:0) (periplasm) | water + Phosphatidylglycerol (dioctadecanoyl, n-C18:0) → 2-Acyl-sn-glycero-3-phosphoglycerol (n-C18:0) + hydron + octadecanoate | periplasm | - | AADPMOIP_05068 | -
__Ecoli_panGEMs__PLIPA2G180pp: Phospholipase A2 (phosphatidylglycerol, n-C18:0) (periplasm) | water + Phosphatidylglycerol (dioctadecanoyl, n-C18:0) → 1-octadecanoyl-sn-glycero-3-phospho-(1'-sn-glycerol)(1-) + hydron + octadecanoate | periplasm | - | AADPMOIP_05068 | -
__Ecoli_panGEMs__CLPNS181pp: Cardiolipin synthase (periplasmic, n-C18:1) | 2 Phosphatidylglycerol (dioctadec-11-enoyl, n-C18:1) ⇌ Cardiolipin (tetraoctadec-11-enoyl, n-C18:1) + glycerol | periplasm | - | AADPMOIP_02702 or AADPMOIP_03535 | -
__Ecoli_panGEMs__CLPNH181pp: Cardiolipin hydrolase (periplasm, n-C18:1) | Cardiolipin (tetraoctadec-11-enoyl, n-C18:1) + water → hydron + 1,2-dioctadec-11-enoyl-sn-glycerol 3-phosphate + Phosphatidylglycerol (dioctadec-11-enoyl, n-C18:1) | periplasm | - | - | -